Path2Models BMID000000141751: Glycosphingolipid biosynthesis - ganglio series
Organism: Propionibacterium acnes (strain SK137)
2 reactions and 1 gene.
The model assigns no subsystems; reactions are grouped by the KEGG pathway of their KEGG reaction, so a group may be only a fragment of its pathway. Arrows are two-way because the pipeline did not curate directions.

- H(+) + UDP + beta-D-GalNAc-(1->4)-[alpha-Neu5Ac-(2->3)]-beta-D-Gal-(1->4)-beta-D-Glc-(1<->1')-Cer <=> UDP-N-acetyl-alpha-D-galactosamine + alpha-N-acetylneuraminyl-(2->3)-alpha-D-galactosyl-(1->4)-beta-D-glucosyl-(1<->1)-ceramide in the intracellular. (N-Acetylneuraminyl)-galactosylglucosylceramide N-acetylgalactosaminyltransferase (EC 2.4.1.165, 2.4.1.92), encoded by HMPREF0675_3066. KEGG R04584, R04615.
- H2O + beta-D-GalNAc-(1->4)-[alpha-Neu5Ac-(2->3)]-beta-D-Gal-(1->4)-beta-D-Glc-(1<->1')-Cer <=> N-acetyl-D-galactosamine + alpha-N-acetylneuraminyl-(2->3)-alpha-D-galactosyl-(1->4)-beta-D-glucosyl-(1<->1)-ceramide in the intracellular. N-Acetyl-D-galactosaminyl-(N-acetylneuraminyl)-D-galactosyl-D- glucosylceramide N-acetylhexosaminohydrolase (EC 3.2.1.52), encoded by HMPREF0675_3066. KEGG R04586, R06004.